S75_minglc_871_04-11-2021 (andreas-wagner-uzh/community-assembly-2022): Nicotinate and nicotinamide metabolism
Organism: an organism or community that the file does not name
4 reactions.
The model file names no subsystems; reactions are grouped by the subsystem or pathway that their identifiers have in BiGG, VMH, KEGG or MetaCyc, so a group may be only a fragment of its pathway.

reaction | equation | compartment | EC | gene rule | PMID
Nicotinamide-nucleotide:pyrophosphate | PPi + Nicotinamide ribonucleotide <-> PRPP + Nicotinamide | cytosol | - | - | -
Deamido-NAD+:L-glutamine amido-ligase (AMP-forming) | H2O + ATP + L-Glutamine + dnad -> NAD + PPi + AMP + L-Glutamate | cytosol | - | - | -
rxn07773 | H2O + O2 + 2,6-Dihydroxynicotinate <-> CO2 + for + Maleamate | cytosol | - | - | -
Pyrazinamidase | H2O + Maleamate -> NH3 + Maleate | cytosol | - | - | -